Serotonin and melatonin biosynthesis in Homo sapiens
Subsystem of blankName (saracardoso/Metabolic_Models), a genome-scale metabolic model of Homo sapiens. It holds 13 reactions and 29 genes.

- O2 + tetrahydrobiopterin + tryptophan => 4alpha-hydroxytetrahydrobiopterin + 5-hydroxy-L-tryptophan in the cytosol. MAR04537 (EC 1.14.16.4), encoded by TPH1 or TPH2.
- 5-hydroxy-L-tryptophan + H+ => CO2 + serotonin in the cytosol. MAR04545 (EC 4.1.1.28), encoded by DDC. PMID 11513473.
- acetyl-CoA + serotonin => CoA + H+ + N-acetyl-serotonin in the cytosol. MAR04546 (EC 2.3.1.87), encoded by AANAT.
- N-acetyl-serotonin + SAM => H+ + melatonin + SAH in the cytosol. MAR04547 (EC 2.1.1.4), encoded by ASMT.
- 6-hydroxymelatonin + H+ <=> hydroxide + melatonin in the cytosol. MAR04548 (EC 1.14.14.1), encoded by CYP1B1 or CYP1A1 or CYP1A2. PMID 12044950.
- hydroxide + melatonin => melatonin radical in the cytosol. MAR04552, no gene assigned. PMID 12044950. Closed in the default model.
- melatonin + O2 => formyl-N-acetyl-5-methoxykynurenamine in the cytosol. MAR04550 (EC 1.13.11.52), encoded by IDO1 or IDO2. PMID 12044950, 12044950. Closed in the default model.
- H2O + O2 + serotonin => 5-hydroxyindoleacetaldehyde + H+ + H2O2 + NH3 in the cytosol. MAR04558 (EC 1.4.3.4), encoded by MAOB or MAOA.
- 5-hydroxyindoleacetaldehyde + H2O + NAD+ => 5-hydroxyindoleacetate + 2 H+ + NADH in the cytosol. MAR04559 (EC 1.2.1.3), encoded by ALDH3A2 or ALDH2 or ALDH1B1 or ALDH9A1 or ALDH7A1. PMID 8155713, 8605195.
- 5-hydroxyindoleacetaldehyde + H2O + O2 => 5-hydroxyindoleacetate + H+ + H2O2 in the cytosol. MAR04560 (EC 1.2.3.1), encoded by AOX1. PMID 11569919, 16143537. Closed in the default model.
- 5-hydroxyindoleacetaldehyde + H+ + NADPH <=> 5-hydroxytryptophol + NADP+ in the cytosol. MAR04561 (EC 1.1.1.1), encoded by ADHFE1 or ADH6 or ADH1A or ADH7 or ADH1B or ADH5 or ADH4 or ADH1C. PMID 10336614, 10336614, 10336614.
- 5-hydroxytryptophol + SAM => 5-methoxytryptophol + H+ + SAH in the cytosol. MAR04563 (EC 2.1.1.6), encoded by COMT or LRRC51 or TOMT. PMID 7743212, 11821057.
- cyclic-3-hydroxymelatonin + H2O => hydroxide + melatonin radical in the cytosol. MAR04553, no gene assigned. PMID 12044950. Closed in the default model.